One subsystem of KBase model GCF_000024005.1, a genome-scale metabolic model of Chitinophaga pinensis DSM 2588: 29 reactions and 61 genes.
The model file names no subsystems; reactions are grouped by the subsystem or pathway that their identifiers have in BiGG, VMH, KEGG or MetaCyc, so a group may be only a fragment of its pathway.

1. biotin-carboxyl-carrier-protein:carbon-dioxide ligase (ADP-forming), EC 6.3.4.14
   ATP + H2CO3 + Holo-[carboxylase] <=> ADP + Phosphate + H+ + Carboxybiotin-carboxyl-carrier protein  (cytosol)
   Genes: CPIN_RS08335 and CPIN_RS07640 and CPIN_RS08330

2. Dodecanoyl-[acyl-carrier protein]:malonyl-CoA C-acyltransferase(decarboxylating, oxoacyl- and enoyl-reducing), EC 1.3.1.9, 2.3.1.86
   NADH + 2 H+ + (2E)-Dodecenoyl-[acp] => NAD + Dodecanoyl-ACP  (cytosol)
   Genes: CPIN_RS34125 and CPIN_RS21340

3. dodecanoyl-[acyl-carrier-protein]:malonyl-[acyl-carrier-protein] C-acyltransferase (decarboxylating), EC 2.3.1.179, 2.3.1.180, 2.3.1.41
   Dodecanoyl-ACP + Malonyl-acyl-carrierprotein- => CO2 + 3-oxotetradecanoyl-acp + ACP  (cytosol)
   Genes: (CPIN_RS24635 and CPIN_RS33900 and CPIN_RS01785 and CPIN_RS00765 and CPIN_RS34405 and CPIN_RS09355 and CPIN_RS09380) or (CPIN_RS24945 and CPIN_RS09325)

4. (3R)-3-Hydroxytetradecanoyl-[acyl-carrier-protein]:NADP+ oxidoreductase, EC 1.1.1.100, 2.3.1.85, 2.3.1.86
   NADP + HMA <=> NADPH + 3-oxotetradecanoyl-acp  (cytosol)
   Genes: CPIN_RS09385 and CPIN_RS20365 and CPIN_RS24015 and CPIN_RS29675 and CPIN_RS14400 and CPIN_RS19645 and CPIN_RS14420 and CPIN_RS33895 and CPIN_RS09320 and CPIN_RS15615 and CPIN_RS22830 and CPIN_RS22625 and CPIN_RS00615 and CPIN_RS15165 and CPIN_RS06630 and CPIN_RS33155 and CPIN_RS09370 and CPIN_RS25440 and CPIN_RS22630 and CPIN_RS17280 and CPIN_RS07340 and CPIN_RS04285 and CPIN_RS00610 and CPIN_RS21045 and CPIN_RS21425 and CPIN_RS13440 and CPIN_RS22690 and CPIN_RS18890

5. [Acyl-carrier-protein] acetyltransferase
   CoA + H+ + hexadecanoyl-acp <=> Palmitoyl-CoA + ACP  (cytosol)
   Genes: CPIN_RS26210 and CPIN_RS26280 and CPIN_RS26275 and CPIN_RS37085 and CPIN_RS37075 and CPIN_RS34435 and CPIN_RS07245 and CPIN_RS16910 and CPIN_RS26240 and CPIN_RS16945

6. Malonyl-CoA:[acyl-carrier-protein] S-malonyltransferase, EC 2.3.1.39, 2.3.1.85, 2.3.1.86
   H+ + Malonyl-CoA + ACP <=> CoA + Malonyl-acyl-carrierprotein-  (cytosol)
   Genes: CPIN_RS26210 and CPIN_RS26280 and CPIN_RS26275 and CPIN_RS37085 and CPIN_RS37075 and CPIN_RS07245 and CPIN_RS34435 and CPIN_RS16910 and CPIN_RS26240 and CPIN_RS16945

7. butyryl-[acyl-carrier protein]:malonyl-[acyl-carrier-protein] C-acyltransferase (decarboxylating), EC 2.3.1.179, 2.3.1.180, 2.3.1.41
   Butyryl-ACP + Malonyl-acyl-carrierprotein- => CO2 + 3-Oxohexanoyl-[acp] + ACP  (cytosol)
   Genes: (CPIN_RS24635 and CPIN_RS33900 and CPIN_RS01785 and CPIN_RS09355 and CPIN_RS34405 and CPIN_RS00765 and CPIN_RS09380) or (CPIN_RS24945 and CPIN_RS09325)

8. (3R)-3-Hydroxyhexanoyl-[acyl-carrier-protein]:NADP+ oxidoreductase, EC 1.1.1.100, 2.3.1.85, 2.3.1.86
   NADP + D-3-Hydroxyhexanoyl-[acp] <=> NADPH + 3-Oxohexanoyl-[acp]  (cytosol)
   Genes: CPIN_RS09385 and CPIN_RS20365 and CPIN_RS24015 and CPIN_RS29675 and CPIN_RS14400 and CPIN_RS19645 and CPIN_RS14420 and CPIN_RS33895 and CPIN_RS09320 and CPIN_RS15615 and CPIN_RS22830 and CPIN_RS22625 and CPIN_RS00615 and CPIN_RS15165 and CPIN_RS06630 and CPIN_RS33155 and CPIN_RS09370 and CPIN_RS25440 and CPIN_RS22630 and CPIN_RS17280 and CPIN_RS07340 and CPIN_RS04285 and CPIN_RS00610 and CPIN_RS21045 and CPIN_RS21425 and CPIN_RS13440 and CPIN_RS22690 and CPIN_RS18890

9. acetyl-CoA:[acyl-carrier-protein] S-acetyltransferase, EC 2.3.1.179, 2.3.1.180, 2.3.1.38
   Acetyl-CoA + ACP <=> CoA + Acetyl-ACP  (cytosol)
   Genes: CPIN_RS24635 and CPIN_RS33900 and CPIN_RS01785 and CPIN_RS00765 and CPIN_RS34405 and CPIN_RS09355 and CPIN_RS09380

10. Acyl-[acyl-carrier-protein]:malonyl-[acyl-carrier-protein] C-acyltransferase (decarboxylating), EC 2.3.1.179, 2.3.1.180, 2.3.1.41
   Malonyl-acyl-carrierprotein- + Acetyl-ACP => CO2 + Acetoacetyl-ACP + ACP  (cytosol)
   Genes: (CPIN_RS24635 and CPIN_RS33900 and CPIN_RS01785 and CPIN_RS09355 and CPIN_RS34405 and CPIN_RS00765 and CPIN_RS09380) or (CPIN_RS24945 and CPIN_RS09325)

11. (3R)-3-Hydroxybutanoyl-[acyl-carrier protein]:NADP+ oxidoreductase, EC 1.1.1.100, 2.3.1.85, 2.3.1.86
   NADP + (R)-3-Hydroxybutanoyl-[acyl-carrier protein] <=> NADPH + Acetoacetyl-ACP  (cytosol)
   Genes: CPIN_RS09385 and CPIN_RS20365 and CPIN_RS24015 and CPIN_RS29675 and CPIN_RS14400 and CPIN_RS19645 and CPIN_RS14420 and CPIN_RS33895 and CPIN_RS09320 and CPIN_RS15615 and CPIN_RS22830 and CPIN_RS22625 and CPIN_RS00615 and CPIN_RS15165 and CPIN_RS06630 and CPIN_RS33155 and CPIN_RS09370 and CPIN_RS25440 and CPIN_RS22630 and CPIN_RS17280 and CPIN_RS07340 and CPIN_RS04285 and CPIN_RS00610 and CPIN_RS21045 and CPIN_RS21425 and CPIN_RS13440 and CPIN_RS22690 and CPIN_RS18890

12. hexanoyl-[acyl-carrier protein]:malonyl-[acyl-carrier-protein] C-acyltransferase (decarboxylating), EC 2.3.1.179, 2.3.1.180, 2.3.1.41
   H+ + Hexanoyl-ACP + Malonyl-acyl-carrierprotein- => CO2 + 3-oxooctanoyl-acp + ACP  (cytosol)
   Genes: (CPIN_RS24635 and CPIN_RS33900 and CPIN_RS01785 and CPIN_RS09355 and CPIN_RS34405 and CPIN_RS00765 and CPIN_RS09380) or (CPIN_RS24945 and CPIN_RS09325)

13. (3R)-3-Hydroxyoctanoyl-[acyl-carrier-protein]:NADP+ oxidoreductase, EC 1.1.1.100, 2.3.1.85, 2.3.1.86
   NADP + (R)-3-Hydroxyoctanoyl-[acyl-carrier protein] <=> NADPH + H+ + 3-oxooctanoyl-acp  (cytosol)
   Genes: CPIN_RS09385 and CPIN_RS20365 and CPIN_RS24015 and CPIN_RS29675 and CPIN_RS14400 and CPIN_RS19645 and CPIN_RS14420 and CPIN_RS33895 and CPIN_RS09320 and CPIN_RS15615 and CPIN_RS22830 and CPIN_RS22625 and CPIN_RS00615 and CPIN_RS15165 and CPIN_RS06630 and CPIN_RS25440 and CPIN_RS33155 and CPIN_RS09370 and CPIN_RS22630 and CPIN_RS17280 and CPIN_RS04285 and CPIN_RS07340 and CPIN_RS00610 and CPIN_RS21045 and CPIN_RS21425 and CPIN_RS13440 and CPIN_RS22690 and CPIN_RS18890

14. Decanoyl-[acyl-carrier protein]:malonyl-[acyl-carrier-protein] C-acyltransferase (decarboxylating), EC 2.3.1.179, 2.3.1.180, 2.3.1.41
   Decanoyl-ACP + Malonyl-acyl-carrierprotein- => CO2 + 3-oxododecanoyl-acp + ACP  (cytosol)
   Genes: (CPIN_RS24635 and CPIN_RS33900 and CPIN_RS01785 and CPIN_RS00765 and CPIN_RS34405 and CPIN_RS09355 and CPIN_RS09380) or (CPIN_RS24945 and CPIN_RS09325)

15. (3R)-3-Hydroxydodecanoyl-[acyl-carrier-protein]:NADP+ oxidoreductase, EC 1.1.1.100, 2.3.1.85, 2.3.1.86
   NADP + D-3-Hydroxydodecanoyl-[acp] <=> NADPH + 3-oxododecanoyl-acp  (cytosol)
   Genes: CPIN_RS09385 and CPIN_RS20365 and CPIN_RS24015 and CPIN_RS29675 and CPIN_RS14400 and CPIN_RS19645 and CPIN_RS14420 and CPIN_RS33895 and CPIN_RS09320 and CPIN_RS15615 and CPIN_RS22830 and CPIN_RS22625 and CPIN_RS00615 and CPIN_RS15165 and CPIN_RS06630 and CPIN_RS25440 and CPIN_RS33155 and CPIN_RS09370 and CPIN_RS22630 and CPIN_RS17280 and CPIN_RS04285 and CPIN_RS07340 and CPIN_RS00610 and CPIN_RS21045 and CPIN_RS21425 and CPIN_RS13440 and CPIN_RS22690 and CPIN_RS18890

16. Tetradecanoyl-[acyl-carrier protein]:malonyl-[acyl-carrier-protein] C-acyltransferase (decarboxylating), EC 2.3.1.179, 2.3.1.180, 2.3.1.41
   Myristoyl-ACP + Malonyl-acyl-carrierprotein- => CO2 + 3-oxohexadecanoyl-acp + ACP  (cytosol)
   Genes: (CPIN_RS24635 and CPIN_RS33900 and CPIN_RS01785 and CPIN_RS09355 and CPIN_RS34405 and CPIN_RS00765 and CPIN_RS09380) or (CPIN_RS24945 and CPIN_RS09325)

17. (3R)-3-Hydroxypalmitoyl-[acyl-carrier-protein]:NADP+ oxidoreductase, EC 1.1.1.100, 2.3.1.85, 2.3.1.86
   NADP + R-3-hydroxypalmitoyl-acyl-carrierprotein- <=> NADPH + 3-oxohexadecanoyl-acp  (cytosol)
   Genes: CPIN_RS09385 and CPIN_RS20365 and CPIN_RS24015 and CPIN_RS29675 and CPIN_RS14400 and CPIN_RS19645 and CPIN_RS14420 and CPIN_RS33895 and CPIN_RS09320 and CPIN_RS15615 and CPIN_RS22830 and CPIN_RS22625 and CPIN_RS00615 and CPIN_RS15165 and CPIN_RS06630 and CPIN_RS25440 and CPIN_RS09370 and CPIN_RS33155 and CPIN_RS22630 and CPIN_RS17280 and CPIN_RS04285 and CPIN_RS07340 and CPIN_RS00610 and CPIN_RS21045 and CPIN_RS21425 and CPIN_RS13440 and CPIN_RS22690 and CPIN_RS18890

18. Octanoyl-[acyl-carrier protein]:malonyl-[acyl-carrier-protein] C-acyltransferase (decarboxylating), EC 2.3.1.179, 2.3.1.180, 2.3.1.41
   Octanoyl-ACP + Malonyl-acyl-carrierprotein- => CO2 + 3-oxodecanoyl-acp + ACP  (cytosol)
   Genes: (CPIN_RS24635 and CPIN_RS33900 and CPIN_RS01785 and CPIN_RS09355 and CPIN_RS34405 and CPIN_RS00765 and CPIN_RS09380) or (CPIN_RS24945 and CPIN_RS09325)

19. (3R)-3-Hydroxydecanoyl-[acyl-carrier-protein]:NADP+ oxidoreductase, EC 1.1.1.100, 2.3.1.85, 2.3.1.86
   NADP + (R)-3-Hydroxydecanoyl-[acyl-carrier protein] <=> NADPH + H+ + 3-oxodecanoyl-acp  (cytosol)
   Genes: CPIN_RS09385 and CPIN_RS20365 and CPIN_RS24015 and CPIN_RS29675 and CPIN_RS14400 and CPIN_RS19645 and CPIN_RS14420 and CPIN_RS33895 and CPIN_RS09320 and CPIN_RS15615 and CPIN_RS22830 and CPIN_RS22625 and CPIN_RS00615 and CPIN_RS15165 and CPIN_RS06630 and CPIN_RS25440 and CPIN_RS09370 and CPIN_RS33155 and CPIN_RS22630 and CPIN_RS17280 and CPIN_RS04285 and CPIN_RS07340 and CPIN_RS00610 and CPIN_RS21045 and CPIN_RS21425 and CPIN_RS13440 and CPIN_RS22690 and CPIN_RS18890

20. Decanoyl-[acyl-carrier protein]:malonyl-CoA C-acyltransferase(decarboxylating, oxoacyl- and enoyl-reducing), EC 1.3.1.9, 2.3.1.86
   NADH + 2 H+ + (2E)-Decenoyl-[acp] => NAD + Decanoyl-ACP  (cytosol)
   Genes: CPIN_RS34125 and CPIN_RS21340

21. Butyryl-[acyl-carrier protein]:malonyl-CoA C-acyltransferase(decarboxylating, oxoacyl- and enoyl-reducing), EC 1.3.1.9, 2.3.1.86
   NADH + 2 H+ + But-2-enoyl-[acyl-carrier protein] => NAD + Butyryl-ACP  (cytosol)
   Genes: CPIN_RS34125 and CPIN_RS21340

22. rxn07579, EC 1.3.1.-, 1.3.1.9
   NADH + H+ + (2E)-Octadecenoyl-[acp] <=> NAD + Stearoyl-[acyl-carrier protein]  (cytosol)
   Genes: CPIN_RS34125 and CPIN_RS21340

23. fatty-acid--CoA ligase (hexadecenoate), peroxisomal
   ATP + CoA + hexadecenoate => PPi + AMP + Hexadecenoyl-CoA  (cytosol)
   Genes: CPIN_RS14175 and CPIN_RS16900 and CPIN_RS25705 and CPIN_RS16955 and CPIN_RS16905 and CPIN_RS05510 and CPIN_RS25745 and CPIN_RS16950

24. Octanoyl-[acyl-carrier protein]:malonyl-CoA C-acyltransferase(decarboxylating, oxoacyl- and enoyl-reducing), EC 1.3.1.9, 2.3.1.86
   NADH + H+ + (2E)-Octenoyl-[acp] => NAD + Octanoyl-ACP  (cytosol)
   Genes: CPIN_RS34125 and CPIN_RS21340

25. Palmitate:CoA ligase (AMP-forming), EC 6.2.1.3
   ATP + CoA + Palmitate => PPi + AMP + H+ + Palmitoyl-CoA  (cytosol)
   Genes: CPIN_RS05510 and CPIN_RS14175 and CPIN_RS25705 and CPIN_RS16955 and CPIN_RS16905 and CPIN_RS16900 and CPIN_RS25745 and CPIN_RS16950

26. Acetyl-CoA:carbon-dioxide ligase (ADP-forming), EC 6.4.1.2
   ATP + Acetyl-CoA + H2CO3 <=> ADP + Phosphate + H+ + Malonyl-CoA  (cytosol)
   Genes: CPIN_RS07030

27. Hexadecanoyl-[acyl-carrier protein]:malonyl-CoA C-acyltransferase(decarboxylating, oxoacyl- and enoyl-reducing), EC 1.3.1.9, 2.3.1.86
   NADH + H+ + (2E)-Hexadecenoyl-[acp] => NAD + hexadecanoyl-acp  (cytosol)
   Genes: CPIN_RS34125 and CPIN_RS21340

28. Tetradecanoyl-[acyl-carrier protein]:malonyl-CoA C-acyltransferase(decarboxylating, oxoacyl- and enoyl-reducing), EC 1.3.1.9, 2.3.1.86
   NADH + 2 H+ + (2E)-Tetradecenoyl-[acp] => NAD + Myristoyl-ACP  (cytosol)
   Genes: CPIN_RS34125 and CPIN_RS21340

29. Hexanoyl-[acyl-carrier protein]:malonyl-CoA C-acyltransferase(decarboxylating, oxoacyl- and enoyl-reducing), EC 1.3.1.9, 2.3.1.86
   NADH + H+ + (2E)-Hexenoyl-[acp] => NAD + Hexanoyl-ACP  (cytosol)
   Genes: CPIN_RS34125 and CPIN_RS21340

Subsystem: Fatty acid biosynthesis